Pathway: Metabolic pathways - Cupriavidus necator NH9 (part 10 of 11)
KEGG pathway cuh01100
Organism: Cupriavidus necator NH9 (Prokaryotes > Bacteria > Betaproteobacteria > Cupriavidus)
Projected from a reference pathway through KEGG orthologs, so not all of it need apply to this organism.

[Further reactions]
Maltose <=> D-Glucose. Amylose + n D-Glucose <=> n Maltose (R05196, EC 2.4.1.25). Catalysed by 4-alpha-glucanotransferase: BJN34_29635.
S-Adenosyl-L-homocysteine <=> S-Inosyl-L-homocysteine. S-Adenosyl-L-homocysteine + H2O <=> S-Inosyl-L-homocysteine + Ammonia (R00193, EC 3.5.4.28). Catalysed by 5-methylthioadenosine/S-adenosylhomocysteine deaminase: BJN34_30625.
Tetrahydrobiopterin <=> 4a-Hydroxytetrahydrobiopterin. L-Phenylalanine + Tetrahydrobiopterin + Oxygen <=> L-Tyrosine + 4a-Hydroxytetrahydrobiopterin (R07211, EC 1.14.16.1). Catalysed by phenylalanine-4-hydroxylase: BJN34_19625.
4a-Hydroxytetrahydrobiopterin <=> Dihydrobiopterin. 4a-Hydroxytetrahydrobiopterin <=> Dihydrobiopterin + H2O (R04734, EC 4.2.1.96). Catalysed by 4a-hydroxytetrahydrobiopterin dehydratase: BJN34_02670, BJN34_19630.
Tetrahydrobiopterin <=> 7,8-Dihydrobiopterin. Tetrahydrobiopterin + NADP+ <=> 7,8-Dihydrobiopterin + NADPH + H+ (R11765, EC 1.5.1.3). Catalysed by dihydrofolate reductase: BJN34_14575.
L-Ornithine <=> L-Proline. L-Ornithine <=> L-Proline + Ammonia (R00671, EC 4.3.1.12). Catalysed by ornithine cyclodeaminase: BJN34_03865.
O-Acetyl-L-serine <=> S-Sulfo-L-cysteine. O-Acetyl-L-serine + Thiosulfate <=> S-Sulfo-L-cysteine + Acetate (R03132, EC 2.5.1.144). Catalysed by S-sulfo-L-cysteine synthase (O-acetyl-L-serine-dependent): BJN34_04540.
Naringenin <=> Naringenin 7-O-beta-D-glucoside. Naringenin 7-O-beta-D-glucoside + H2O <=> Naringenin + beta-D-Glucose (R13081, EC 3.2.1.21). Catalysed by beta-glucosidase: BJN34_30765.
Tyramine <=> 4-Hydroxyphenylacetaldehyde. Tyramine + H2O + Oxygen <=> 4-Hydroxyphenylacetaldehyde + Ammonia + Hydrogen peroxide (R02382, EC 1.4.3.4). Catalysed by monoamine oxidase: BJN34_13275, BJN34_13320.
(S)-3-Sulfolactate <=> 3-Sulfopyruvate. (S)-3-Sulfolactate + NAD+ <=> 3-Sulfopyruvate + NADH + H+ (R05693, EC 1.1.1.310). Catalysed by (S)-sulfolactate dehydrogenase: BJN34_26760.
(2R)-3-Sulfolactate <=> 3-Sulfopyruvate. (2R)-3-Sulfolactate + NADP+ <=> 3-Sulfopyruvate + NADPH + H+ (R07137, EC 1.1.1.338). Catalysed by (2R)-3-sulfolactate dehydrogenase (NADP+): BJN34_26765.
(2R)-3-Sulfolactate <=> Pyruvate. (2R)-3-Sulfolactate <=> Pyruvate + HSO3- (R07633, EC 4.4.1.24). Catalysed by (2R)-sulfolactate sulfo-lyase subunit alpha: BJN34_26750; (2R)-sulfolactate sulfo-lyase subunit beta: BJN34_26755.
(S)-4-Hydroxymandelonitrile <=> Dhurrin. Dhurrin + H2O <=> (S)-4-Hydroxymandelonitrile + beta-D-Glucose (R10035, EC 3.2.1.21). Catalysed by beta-glucosidase: BJN34_30765.
Galactosylceramide <=> Sulfatide. Sulfatide + H2O <=> Galactosylceramide + Sulfate (R04856, EC 3.1.6.1). Catalysed by arylsulfatase: BJN34_08145, BJN34_11025, BJN34_12440, BJN34_27110.
Reduced FMN <=> FMN. Reduced FMN + NADP+ <=> FMN + NADPH + H+ (R05706, EC 1.5.1.38). Catalysed by FMN reductase: BJN34_11415, BJN34_36125.
Reduced FMN <=> Dimethylbenzimidazole. Reduced FMN + Oxygen <=> Dimethylbenzimidazole + D-Erythrose 4-phosphate + H2O (R09083, EC 1.13.11.79). Catalysed by 5,6-dimethylbenzimidazole synthase: BJN34_09130.
Reduced FMN <=> Prenylated FMNH2. Dimethylallyl phosphate + Reduced FMN <=> Prenylated FMNH2 + Orthophosphate (R11225, EC 2.5.1.129). Catalysed by flavin prenyltransferase: BJN34_17905.
Methylamine <=> Formaldehyde. Methylamine + H2O + 2 Amicyanin <=> Formaldehyde + Ammonia + 2 Reduced amicyanin + 2 H+ (R00606, EC 1.4.9.1). Catalysed by methylamine dehydrogenase light chain: BJN34_11000, BJN34_23755; methylamine dehydrogenase heavy chain: BJN34_11020, BJN34_23770.
Formaldehyde <=> Formate. Formaldehyde + NAD+ + H2O <=> Formate + NADH + H+ (R00604, EC 1.2.1.46). Catalysed by glutathione-independent formaldehyde dehydrogenase: BJN34_36070.
S-(Hydroxymethyl)glutathione <=> S-Formylglutathione. S-(Hydroxymethyl)glutathione + NAD+ <=> S-Formylglutathione + NADH + H+ (R06983, EC 1.1.1.284). Catalysed by S-(hydroxymethyl)glutathione dehydrogenase / alcohol dehydrogenase: BJN34_27650, BJN34_33010, BJN34_34640.
S-Formylglutathione <=> Formate. S-Formylglutathione + H2O <=> Formate + Glutathione (R00527, EC 3.1.2.12). Catalysed by S-formylglutathione hydrolase: BJN34_27645.
Methylamine <=> N-Methyl-L-glutamate. Methylamine + L-Glutamate <=> Ammonia + N-Methyl-L-glutamate (R01586, EC 2.1.1.21). Catalysed by methylamine---glutamate N-methyltransferase subunit A: BJN34_33445; methylamine---glutamate N-methyltransferase subunit B: BJN34_33450; methylamine---glutamate N-methyltransferase subunit C: BJN34_33455.
D-Galacturonate <=> D-Galactaro-1,5-lactone. D-Galacturonate + NAD+ <=> D-Galactaro-1,5-lactone + NADH + H+ (R10841, EC 1.1.1.203). Catalysed by uronate dehydrogenase: BJN34_30775.
Molybdoenzyme molybdenum cofactor <=> Guanylyl molybdenum cofactor. Molybdoenzyme molybdenum cofactor + GTP <=> Guanylyl molybdenum cofactor + Diphosphate (R11581, EC 2.7.7.77). Catalysed by molybdenum cofactor guanylyltransferase: BJN34_13835.
Molybdoenzyme molybdenum cofactor <=> Cytidylyl molybdenum cofactor. Molybdoenzyme molybdenum cofactor + CTP <=> Cytidylyl molybdenum cofactor + Diphosphate (R11582, EC 2.7.7.76). Catalysed by molybdenum cofactor cytidylyltransferase: BJN34_02680.
Dopamine <=> 3,4-Dihydroxyphenylacetaldehyde. Dopamine + H2O + Oxygen <=> 3,4-Dihydroxyphenylacetaldehyde + Ammonia + Hydrogen peroxide (R04300, EC 1.4.3.4). Catalysed by monoamine oxidase: BJN34_13275, BJN34_13320.
3-Methoxytyramine <=> 3-Methoxy-4-hydroxyphenylacetaldehyde. 3-Methoxytyramine + H2O + Oxygen <=> 3-Methoxy-4-hydroxyphenylacetaldehyde + Hydrogen peroxide + Ammonia (R04890, EC 1.4.3.4). Catalysed by monoamine oxidase: BJN34_13275, BJN34_13320.
5-Oxoproline <=> L-Glutamate. ATP + 5-Oxoproline + 2 H2O <=> ADP + Orthophosphate + L-Glutamate (R00251, EC 3.5.2.9). Catalysed by 5-oxoprolinase (ATP-hydrolysing) subunit A: BJN34_00545; 5-oxoprolinase (ATP-hydrolysing) subunit B: BJN34_00535; 5-oxoprolinase (ATP-hydrolysing) subunit C: BJN34_00540.
Propanoate <=> Propanoyl-CoA. ATP + Propanoate + CoA <=> ADP + Orthophosphate + Propanoyl-CoA (R00920, EC 6.2.1.13). Catalysed by acetate---CoA ligase (ADP-forming): BJN34_09070, BJN34_12670, BJN34_22905, BJN34_24060, BJN34_25810, BJN34_32820, BJN34_32905, BJN34_35540, BJN34_35990.
Propanoate <=> Propanoyl-CoA. ATP + Propanoate + CoA <=> AMP + Diphosphate + Propanoyl-CoA (R00925, EC 6.2.1.1, 6.2.1.17). Catalysed by acetyl-CoA synthetase: BJN34_06290, BJN34_09830, BJN34_13560, BJN34_22305, BJN34_27195, BJN34_31265; propionyl-CoA synthetase: BJN34_13200.
Propanoate <=> Propanoyl-CoA. Acetyl-CoA + Propanoate <=> Acetate + Propanoyl-CoA (R00928, EC 2.8.3.1). Catalysed by propionate CoA-transferase: BJN34_14655, BJN34_36190.
Propanoate <=> Propanoyl phosphate. ATP + Propanoate <=> ADP + Propanoyl phosphate (R01353, EC 2.7.2.1). Catalysed by acetate kinase: BJN34_03730.
myo-Inositol 4-phosphate <=> myo-Inositol. myo-Inositol 4-phosphate + H2O <=> myo-Inositol + Orthophosphate (R01186, EC 3.1.3.25). Catalysed by myo-inositol-1(or 4)-monophosphatase: BJN34_06370.
4-Aminobutyraldehyde <=> 4-Aminobutanoate. 4-Aminobutyraldehyde + NADP+ + H2O <=> 4-Aminobutanoate + NADPH + H+ (R01986, EC 1.2.1.3). Catalysed by aldehyde dehydrogenase (NAD+): BJN34_04215, BJN34_10135, BJN34_16080, BJN34_20190, BJN34_29530, BJN34_31670, BJN34_32995, BJN34_35430, BJN34_35700, BJN34_35750, BJN34_35755, BJN34_36030.
4-Aminobutyraldehyde <=> 4-Aminobutanoate. 4-Aminobutyraldehyde + NAD+ + H2O <=> 4-Aminobutanoate + NADH + H+ (R02549, EC 1.2.1.3). Catalysed by aldehyde dehydrogenase (NAD+): BJN34_04215, BJN34_10135, BJN34_16080, BJN34_20190, BJN34_29530, BJN34_31670, BJN34_32995, BJN34_35430, BJN34_35700, BJN34_35750, BJN34_35755, BJN34_36030.
Spermidine <=> 1,3-Diaminopropane + 4-Aminobutyraldehyde. Spermidine + Oxygen + H2O <=> 1,3-Diaminopropane + 4-Aminobutyraldehyde + Hydrogen peroxide (R01914, EC 1.5.99.6). Catalysed by spermidine dehydrogenase: BJN34_08095.
Spermidine <=> 1,3-Diaminopropane + 4-Aminobutyraldehyde. Spermidine + Acceptor + H2O <=> 1,3-Diaminopropane + 4-Aminobutyraldehyde + Reduced acceptor (R01915, EC 1.5.99.6). Catalysed by spermidine dehydrogenase: BJN34_08095.
5-Hydroxy-N-formylkynurenine <=> 5-Hydroxykynurenine. 5-Hydroxy-N-formylkynurenine + H2O <=> 5-Hydroxykynurenine + Formate (R04911, EC 3.5.1.9). Catalysed by arylformamidase: BJN34_16060; arylformamidase: BJN34_15155.
L-Noradrenaline <=> 3,4-Dihydroxymandelaldehyde. L-Noradrenaline + H2O + Oxygen <=> 3,4-Dihydroxymandelaldehyde + Ammonia + Hydrogen peroxide (R02532, EC 1.4.3.4). Catalysed by monoamine oxidase: BJN34_13275, BJN34_13320.
3,4-Dihydroxymandelaldehyde <=> L-Adrenaline. L-Adrenaline + H2O + Oxygen <=> 3,4-Dihydroxymandelaldehyde + Methylamine + Hydrogen peroxide (R02919, EC 1.4.3.4). Catalysed by monoamine oxidase: BJN34_13275, BJN34_13320.
L-Metanephrine <=> 3-Methoxy-4-hydroxyphenylglycolaldehyde. L-Metanephrine + H2O + Oxygen <=> 3-Methoxy-4-hydroxyphenylglycolaldehyde + Hydrogen peroxide + Methylamine (R04894, EC 1.4.3.4). Catalysed by monoamine oxidase: BJN34_13275, BJN34_13320.
3,4-Dihydroxymandelaldehyde <=> 3,4-Dihydroxyphenylethyleneglycol. 3,4-Dihydroxyphenylethyleneglycol + NAD+ <=> 3,4-Dihydroxymandelaldehyde + NADH + H+ (R04880, EC 1.1.1.1). Catalysed by S-(hydroxymethyl)glutathione dehydrogenase / alcohol dehydrogenase: BJN34_27650, BJN34_33010, BJN34_34640; alcohol dehydrogenase, propanol-preferring: BJN34_08860.
L-Normetanephrine <=> 3-Methoxy-4-hydroxyphenylglycolaldehyde. L-Normetanephrine + H2O + Oxygen <=> 3-Methoxy-4-hydroxyphenylglycolaldehyde + Ammonia + Hydrogen peroxide (R04893, EC 1.4.3.4). Catalysed by monoamine oxidase: BJN34_13275, BJN34_13320.
Creatinine <=> Creatine. Creatinine + H2O <=> Creatine (R01884, EC 3.5.2.10). Catalysed by creatinine amidohydrolase: BJN34_07635.
Creatinine <=> N-Methylhydantoin. Creatinine + H2O <=> N-Methylhydantoin + Ammonia (R02922, EC 3.5.4.21). Catalysed by cytosine/creatinine deaminase: BJN34_04390, BJN34_29795.
L-Glutamate 5-semialdehyde <=> L-Glutamate. L-Glutamate 5-semialdehyde + NAD+ + H2O <=> L-Glutamate + NADH + H+ (R00245, EC 1.2.1.88). Catalysed by RHH-type transcriptional regulator, proline utilization regulon repressor / proline dehydrogenase / delta 1-pyrroline-5-carboxylate dehydrogenase: putA.
sn-Glycerol 3-phosphate <=> Glycerone phosphate. sn-Glycerol 3-phosphate + NAD+ <=> Glycerone phosphate + NADH + H+ (R00842, EC 1.1.1.94). Catalysed by glycerol-3-phosphate dehydrogenase (NAD(P)+): BJN34_02145.
sn-Glycerol 3-phosphate <=> Glycerone phosphate. sn-Glycerol 3-phosphate + NADP+ <=> Glycerone phosphate + NADPH + H+ (R00844, EC 1.1.1.94). Catalysed by glycerol-3-phosphate dehydrogenase (NAD(P)+): BJN34_02145.
sn-Glycerol 3-phosphate <=> Glycerol. ATP + Glycerol <=> ADP + sn-Glycerol 3-phosphate (R00847, EC 2.7.1.30). Catalysed by glycerol kinase: BJN34_13445.
sn-Glycerol 3-phosphate <=> Glycerone phosphate. sn-Glycerol 3-phosphate + FAD <=> Glycerone phosphate + FADH2 (R00848, EC 1.1.5.3). Catalysed by glycerol-3-phosphate dehydrogenase: BJN34_13450.
sn-Glycerol 3-phosphate <=> 1-Acyl-sn-glycerol 3-phosphate. Acyl phosphate + sn-Glycerol 3-phosphate <=> 1-Acyl-sn-glycerol 3-phosphate + Orthophosphate (R12241, EC 2.3.1.275). Catalysed by acyl phosphate:glycerol-3-phosphate acyltransferase: BJN34_03525.
1,2-Diacyl-sn-glycerol <=> Phosphatidate. ATP + 1,2-Diacyl-sn-glycerol <=> ADP + Phosphatidate (R02240, EC 2.7.1.107). Catalysed by diacylglycerol kinase (ATP): BJN34_05460.
N-Acetyl-D-glucosamine 6-phosphate <=> D-Glucosamine 6-phosphate. N-Acetyl-D-glucosamine 6-phosphate + H2O <=> D-Glucosamine 6-phosphate + Acetate (R02059, EC 3.5.1.25). Catalysed by N-acetylglucosamine-6-phosphate deacetylase: BJN34_01865.
1-Aminocyclopropane-1-carboxylate <=> 2-Oxobutanoate. 1-Aminocyclopropane-1-carboxylate + H2O <=> 2-Oxobutanoate + Ammonia (R00997, EC 3.5.99.7). Catalysed by 1-aminocyclopropane-1-carboxylate deaminase: BJN34_23955.
Globotriaosylceramide <=> Globoside. H2O + Globoside <=> N-Acetyl-D-galactosamine + Globotriaosylceramide (R05963, EC 3.2.1.52). Catalysed by hexosaminidase: BJN34_07760.
GM3 <=> GM2. GM2 + H2O <=> GM3 + N-Acetyl-D-galactosamine (R06004, EC 3.2.1.52). Catalysed by hexosaminidase: BJN34_07760.
Phosphatidylethanolamine <=> Phosphatidate. Phosphatidylethanolamine + H2O <=> Ethanolamine + Phosphatidate (R02051, EC 3.1.4.4). Catalysed by phospholipase D1/2: BJN34_25830.
Ethanolamine <=> Acetaldehyde. Ethanolamine <=> Acetaldehyde + Ammonia (R00749, EC 4.3.1.7). Catalysed by ethanolamine ammonia-lyase large subunit: BJN34_20500; ethanolamine ammonia-lyase small subunit: BJN34_20505.
CDP-diacylglycerol <=> Phosphatidylglycerophosphate. CDP-diacylglycerol + sn-Glycerol 3-phosphate <=> CMP + Phosphatidylglycerophosphate (R01801, EC 2.7.8.5). Catalysed by CDP-diacylglycerol---glycerol-3-phosphate 3-phosphatidyltransferase: BJN34_13660.
Phosphatidylglycerophosphate <=> Phosphatidylglycerol. Phosphatidylglycerophosphate + H2O <=> Phosphatidylglycerol + Orthophosphate (R02029, EC 3.1.3.27). Catalysed by phosphatidylglycerophosphatase A: BJN34_16815.
Cardiolipin <=> Phosphatidylglycerol. 2 Phosphatidylglycerol <=> Cardiolipin + Glycerol (R07390, EC 2.7.8.-). Catalysed by cardiolipin synthase A/B: BJN34_02815, BJN34_27900.
Cardiolipin <=> Phosphatidylglycerol. Phosphatidylglycerol + Phosphatidylethanolamine <=> Cardiolipin + Ethanolamine (R11062, EC 2.7.8.-). Catalysed by cardiolipin synthase C: BJN34_27220, BJN34_34645.
D-Glucose 6-phosphate <=> D-Glucose. ATP + D-Glucose <=> ADP + D-Glucose 6-phosphate (R00299, EC 2.7.1.2). Catalysed by glucokinase: BJN34_35110.
D-Glucose 6-phosphate <=> D-Fructose 6-phosphate (R00771, EC 5.3.1.9). Catalysed by glucose-6-phosphate isomerase: BJN34_01880, BJN34_07595, BJN34_29375.
D-Ornithine <=> 5-Amino-2-oxopentanoic acid. D-Ornithine + 2-Oxo acid <=> 5-Amino-2-oxopentanoic acid + D-Amino acid (R02459, EC 2.6.1.21). Catalysed by D-alanine transaminase: BJN34_13510.
Lactosylceramide sulfate <=> Gangliotriaosylceramide-II3 sulfate. Gangliotriaosylceramide-II3 sulfate + H2O <=> Lactosylceramide sulfate + N-Acetyl-D-galactosamine (R12963, EC 3.2.1.52). Catalysed by hexosaminidase: BJN34_07760.
Glutathione <=> Cys-Gly. Glutathione + H2O <=> Cys-Gly + L-Glutamate (R00494, EC 3.4.19.13). Catalysed by gamma-glutamyltranspeptidase / glutathione hydrolase: BJN34_05810, BJN34_14960, BJN34_22185.
Cys-Gly <=> Glycine + L-Cysteine. Cys-Gly + H2O <=> L-Cysteine + Glycine (R00899, EC 3.4.11.1, 3.4.11.2). Catalysed by leucyl aminopeptidase: BJN34_15985; aminopeptidase N: BJN34_05265.
Glutathione <=> (5-L-Glutamyl)-L-amino acid. Glutathione + L-Amino acid <=> Cys-Gly + (5-L-Glutamyl)-L-amino acid (R01262, EC 2.3.2.2). Catalysed by gamma-glutamyltranspeptidase / glutathione hydrolase: BJN34_05810, BJN34_14960, BJN34_22185.
Glutathione <=> R-S-Glutathione. RX + Glutathione <=> Halide + R-S-Glutathione (R03522, EC 2.5.1.18). Catalysed by glutathione S-transferase: BJN34_00335, BJN34_00795, BJN34_01165, BJN34_05835, BJN34_07745, BJN34_14190, BJN34_14240, BJN34_15360, BJN34_25020, BJN34_30405, BJN34_34860.
R-S-Glutathione <=> R-S-Cysteinylglycine. R-S-Glutathione + H2O <=> R-S-Cysteinylglycine + L-Glutamate (R03916, EC 2.3.2.2). Catalysed by gamma-glutamyltranspeptidase / glutathione hydrolase: BJN34_05810, BJN34_14960, BJN34_22185.
R-S-Cysteinylglycine <=> S-Substituted L-cysteine. R-S-Cysteinylglycine + H2O <=> S-Substituted L-cysteine + Glycine (R04951, EC 3.4.11.1, 3.4.11.2). Catalysed by leucyl aminopeptidase: BJN34_15985; aminopeptidase N: BJN34_05265.
Glutathione disulfide <=> Glutathione. 2 Glutathione + NADP+ <=> Glutathione disulfide + NADPH + H+ (R00115, EC 1.8.1.7). Catalysed by glutathione reductase (NADPH): BJN34_19870.
Glutathione <=> 5-Oxoproline + Cys-Gly. Glutathione <=> Cys-Gly + 5-Oxoproline (R11861, EC 4.3.2.7). Catalysed by glutathione-specific gamma-glutamylcyclotransferase: BJN34_15020.
Glutathione disulfide <=> Glutathione. Hydrogen peroxide + 2 Glutathione <=> Glutathione disulfide + 2 H2O (R00274, EC 1.11.1.9). Catalysed by glutathione peroxidase: BJN34_00330, BJN34_16560.
Glutathione disulfide <=> Glutathione. 2 Glutathione + ROOH <=> Glutathione disulfide + H2O + ROH (R12578, EC 1.11.1.27). Catalysed by glutathione-dependent peroxiredoxin: BJN34_27155; glutaredoxin/glutathione-dependent peroxiredoxin: BJN34_17510.
L-Fucono-1,5-lactone <=> L-Fuconate. L-Fucono-1,5-lactone + H2O <=> L-Fuconate (R10689, EC 3.1.1.120). Catalysed by L-fucono-1,5-lactonase: BJN34_27320.
Nitroalkane <=> Nitrite. Ethylnitronate + Oxygen + Reduced FMN <=> Acetaldehyde + Nitrite + FMN + H2O (R00025, EC 1.13.12.16). Catalysed by nitronate monooxygenase: BJN34_01750, BJN34_21775, BJN34_25540, BJN34_26405, BJN34_31790, BJN34_33045, BJN34_33990, BJN34_36415.
Peptide <=> L-Proline. Peptide + H2O <=> L-Proline + Peptide (R00135, EC 3.4.11.5). Catalysed by proline iminopeptidase: BJN34_34865.
(R)-Malate <=> Pyruvate. (R)-Malate + NAD+ <=> Pyruvate + CO2 + NADH + H+ (R00215, EC 1.1.1.83). Catalysed by tartrate dehydrogenase/decarboxylase / D-malate dehydrogenase: BJN34_02925, BJN34_10925.
4-Hydroxy-2-oxoglutarate <=> Glyoxylate. 4-Hydroxy-2-oxoglutarate <=> Pyruvate + Glyoxylate (R00470, EC 4.1.3.42). Catalysed by 2-dehydro-3-deoxyphosphogluconate aldolase / (4S)-4-hydroxy-2-oxoglutarate aldolase: BJN34_27710.
L-Asparagine <=> L-Aspartate. L-Asparagine + H2O <=> L-Aspartate + Ammonia (R00485, EC 3.5.1.1, 3.5.1.38). Catalysed by L-asparaginase: BJN34_11630; glutamin-(asparagin-)ase: BJN34_10105; L-asparaginase / beta-aspartyl-peptidase: BJN34_10695.
ITP <=> IMP. ITP + H2O <=> IMP + Diphosphate (R00720, EC 3.6.1.66). Catalysed by XTP/dITP diphosphohydrolase: BJN34_05060.
ITP <=> IDP. ATP + IDP <=> ADP + ITP (R00722, EC 2.7.4.6). Catalysed by nucleoside-diphosphate kinase: BJN34_12080.
Ethanol <=> Acetaldehyde. Ethanol + NADP+ <=> Acetaldehyde + NADPH + H+ (R00746, EC 1.1.1.2). Catalysed by alcohol dehydrogenase (NADP+): BJN34_23890.
Ethanol <=> Acetaldehyde. Ethanol + NAD+ <=> Acetaldehyde + NADH + H+ (R00754, EC 1.1.1.1). Catalysed by S-(hydroxymethyl)glutathione dehydrogenase / alcohol dehydrogenase: BJN34_27650, BJN34_33010, BJN34_34640; alcohol dehydrogenase, propanol-preferring: BJN34_08860.
ADP-ribose <=> D-Ribose 5-phosphate. ADP-ribose + H2O <=> AMP + D-Ribose 5-phosphate (R01054, EC 3.6.1.13, 3.6.1.-). Catalysed by ADP-ribose diphosphatase: BJN34_05650.
Butanal <=> Butanoyl-CoA. Butanal + CoA + NAD+ <=> Butanoyl-CoA + NADH + H+ (R01172, EC 1.2.1.10, 1.2.1.87). Catalysed by acetaldehyde dehydrogenase: BJN34_09350, BJN34_26425; acetaldehyde/propanal dehydrogenase: BJN34_24655.
O-Acetyl-L-homoserine <=> L-Homocysteine. O-Acetyl-L-homoserine + Hydrogen sulfide <=> L-Homocysteine + Acetate (R01287, EC 2.5.1.49). Catalysed by O-acetylhomoserine (thiol)-lyase: BJN34_06715, BJN34_33615.
Phenyllactate <=> Phenylpyruvate. Phenyllactate + NAD+ <=> Phenylpyruvate + NADH + H+ (R01370, EC 1.1.1.237). Catalysed by hydroxycarboxylate dehydrogenase B: BJN34_25865.
Phenyllactate <=> Phenylpyruvate. Phenyllactate + NADP+ <=> Phenylpyruvate + NADPH + H+ (R01371, EC 1.1.1.237). Catalysed by hydroxycarboxylate dehydrogenase B: BJN34_25865.
Acyl-[acyl-carrier protein] <=> trans-2,3-Dehydroacyl-[acyl-carrier protein]. Acyl-[acyl-carrier protein] + NADP+ <=> trans-2,3-Dehydroacyl-[acyl-carrier protein] + NADPH + H+ (R01404, EC 1.3.1.10). Catalysed by enoyl-[acyl-carrier protein] reductase I: BJN34_12315.
5-Methylcytosine <=> Thymine. 5-Methylcytosine + H2O <=> Thymine + Ammonia (R01411, EC 3.5.4.1). Catalysed by cytosine/creatinine deaminase: BJN34_04390, BJN34_29795.
Cob(I)alamin <=> Cobamide coenzyme. ATP + Cob(I)alamin <=> Triphosphate + Cobamide coenzyme (R01492, EC 2.5.1.17). Catalysed by cob(I)alamin adenosyltransferase: BJN34_16505; cob(I)alamin adenosyltransferase: BJN34_15875.
Deoxycytidine <=> dCMP. dCMP + H2O <=> Deoxycytidine + Orthophosphate (R01664, EC 3.1.3.5). Catalysed by 5'-nucleotidase: BJN34_09585, BJN34_27365; 5'/3'-nucleotidase: BJN34_12120.
Pyridoxal <=> Pyridoxamine. Pyridoxamine + H2O + Oxygen <=> Pyridoxal + Ammonia + Hydrogen peroxide (R01710, EC 1.4.3.5). Catalysed by pyridoxamine 5'-phosphate oxidase: BJN34_15100.
Pyridoxal <=> Pyridoxine. Pyridoxine + Oxygen <=> Pyridoxal + Hydrogen peroxide (R01711, EC 1.4.3.5). Catalysed by pyridoxamine 5'-phosphate oxidase: BJN34_15100.
(R)-S-Lactoylglutathione <=> (R)-Lactate. (R)-S-Lactoylglutathione + H2O <=> Glutathione + (R)-Lactate (R01736, EC 3.1.2.6). Catalysed by hydroxyacylglutathione hydrolase: BJN34_13210, BJN34_19125.
2-Keto-D-gluconic acid <=> D-Gluconic acid. D-Gluconic acid + NADP+ <=> 2-Keto-D-gluconic acid + NADPH + H+ (R01739, EC 1.1.1.215). Catalysed by glyoxylate/hydroxypyruvate/2-ketogluconate reductase: BJN34_13855, BJN34_28595.
O-Acetyl-L-homoserine <=> L-Homoserine. Acetyl-CoA + L-Homoserine <=> CoA + O-Acetyl-L-homoserine (R01776, EC 2.3.1.31). Catalysed by homoserine O-acetyltransferase/O-succinyltransferase: BJN34_00975.
O-Acetyl-L-homoserine <=> L-Homocysteine. O-Acetyl-L-homoserine + Thiosulfate + Thioredoxin + H+ <=> L-Homocysteine + Sulfite + Thioredoxin disulfide + Acetate (R02026). Catalysed by O-acetylhomoserine (thiol)-lyase: BJN34_06715, BJN34_33615.
Imidazole-4-acetaldehyde <=> Imidazole-4-acetate. Imidazole-4-acetaldehyde + NAD+ + H2O <=> Imidazole-4-acetate + NADH + H+ (R04065, EC 1.2.1.3). Catalysed by aldehyde dehydrogenase (NAD+): BJN34_04215, BJN34_10135, BJN34_16080, BJN34_20190, BJN34_29530, BJN34_31670, BJN34_32995, BJN34_35430, BJN34_35700, BJN34_35750, BJN34_35755, BJN34_36030.
N-Methylhistamine <=> Methylimidazole acetaldehyde. N-Methylhistamine + H2O + Oxygen <=> Methylimidazole acetaldehyde + Ammonia + Hydrogen peroxide (R04674, EC 1.4.3.4). Catalysed by monoamine oxidase: BJN34_13275, BJN34_13320.
(S)-Lactaldehyde <=> (S)-Lactate. (S)-Lactaldehyde + NAD+ + H2O <=> (S)-Lactate + NADH + H+ (R01446, EC 1.2.1.22). Catalysed by lactaldehyde dehydrogenase / glycolaldehyde dehydrogenase: BJN34_22315.
Nicotinamide-beta-riboside <=> Nicotinamide D-ribonucleotide. Nicotinamide D-ribonucleotide + H2O <=> Nicotinamide-beta-riboside + Orthophosphate (R02323, EC 3.1.3.5). Catalysed by 5'-nucleotidase: BJN34_09585, BJN34_27365; 5'/3'-nucleotidase: BJN34_12120.
Nicotinamide D-ribonucleotide <=> NAD+. ATP + Nicotinamide D-ribonucleotide <=> Diphosphate + NAD+ (R00137, EC 2.7.7.18). Catalysed by nicotinate-nucleotide adenylyltransferase: BJN34_04850.
Nicotinamide D-ribonucleotide <=> Nicotinate D-ribonucleotide. Nicotinamide D-ribonucleotide + H2O <=> Nicotinate D-ribonucleotide + Ammonia (R02322, EC 3.5.1.42). Catalysed by nicotinamide-nucleotide amidase: BJN34_16820.
2,4-Diketo-3-deoxy-L-fuconate <=> (S)-Lactate. 2,4-Diketo-3-deoxy-L-fuconate + H2O <=> (S)-Lactate + Pyruvate (R10691, EC 3.7.1.26). Catalysed by 2,4-didehydro-3-deoxy-L-rhamnonate hydrolase: BJN34_00360, BJN34_27310.
Deoxyuridine <=> dUMP. dUMP + H2O <=> Deoxyuridine + Orthophosphate (R02102, EC 3.1.3.5). Catalysed by 5'-nucleotidase: BJN34_09585, BJN34_27365; 5'/3'-nucleotidase: BJN34_12120.
Deoxyuridine <=> Uracil. Deoxyuridine + Orthophosphate <=> Uracil + 2-Deoxy-D-ribose 1-phosphate (R02484, EC 2.4.2.4). Catalysed by thymidine phosphorylase: BJN34_24410.
(R)-Lactaldehyde <=> Methylglyoxal. (R)-Lactaldehyde + NAD+ <=> Methylglyoxal + NADH + H+ (R02527, EC 1.1.1.79). Catalysed by glyoxylate/hydroxypyruvate reductase: BJN34_00845, BJN34_25370.
(R)-S-Lactoylglutathione <=> Methylglyoxal. (R)-S-Lactoylglutathione <=> Glutathione + Methylglyoxal (R02530, EC 4.4.1.5). Catalysed by lactoylglutathione lyase: BJN34_03165.
2-Keto-D-gluconic acid <=> 6-Phospho-2-dehydro-D-gluconate. ATP + 2-Keto-D-gluconic acid <=> ADP + 6-Phospho-2-dehydro-D-gluconate (R02658, EC 2.7.1.13). Catalysed by dehydrogluconokinase: BJN34_28475.
6-Phospho-2-dehydro-D-gluconate <=> 6-Phospho-D-gluconate. 6-Phospho-D-gluconate + NAD+ <=> 6-Phospho-2-dehydro-D-gluconate + NADH + H+ (R02032, EC 1.1.1.43). Catalysed by phosphogluconate 2-dehydrogenase: BJN34_28480.
6-Phospho-2-dehydro-D-gluconate <=> 6-Phospho-D-gluconate. 6-Phospho-D-gluconate + NADP+ <=> 6-Phospho-2-dehydro-D-gluconate + NADPH + H+ (R02034, EC 1.1.1.43). Catalysed by phosphogluconate 2-dehydrogenase: BJN34_28480.
beta-D-Fructose 6-phosphate <=> alpha-D-Glucose 6-phosphate. alpha-D-Glucose 6-phosphate <=> beta-D-Fructose 6-phosphate (R02740, EC 5.3.1.9). Catalysed by glucose-6-phosphate isomerase: BJN34_01880, BJN34_07595, BJN34_29375.
3-Oxoacyl-[acyl-carrier protein] <=> (3R)-3-Hydroxyacyl-[acyl-carrier protein]. (3R)-3-Hydroxyacyl-[acyl-carrier protein] + NADP+ <=> 3-Oxoacyl-[acyl-carrier protein] + NADPH + H+ (R02767, EC 1.1.1.100). Catalysed by 3-oxoacyl-[acyl-carrier protein] reductase: fabG, BJN34_04945, BJN34_06530, BJN34_08855, BJN34_09025, BJN34_12525, BJN34_12565, BJN34_13765, BJN34_16870, BJN34_22850, BJN34_22965, BJN34_24115, BJN34_26545, BJN34_30580, BJN34_32500, BJN34_32805, BJN34_34855, BJN34_35510, BJN34_35565.
(3R)-3-Hydroxyacyl-[acyl-carrier protein] <=> trans-2,3-Dehydroacyl-[acyl-carrier protein]. (3R)-3-Hydroxyacyl-[acyl-carrier protein] <=> trans-2,3-Dehydroacyl-[acyl-carrier protein] + H2O (R10208, EC 4.2.1.59). Catalysed by 3-hydroxyacyl-[acyl-carrier-protein] dehydratase: BJN34_10425.
UDP-N-acetylmuramoyl-L-alanine <=> UDP-N-acetylmuramoyl-L-alanyl-D-glutamate. ATP + UDP-N-acetylmuramoyl-L-alanine + D-Glutamate <=> ADP + Orthophosphate + UDP-N-acetylmuramoyl-L-alanyl-D-glutamate (R02783, EC 6.3.2.9). Catalysed by UDP-N-acetylmuramoylalanine--D-glutamate ligase: BJN34_17550.
UDP-N-acetylmuramoyl-L-alanyl-gamma-D-glutamyl-L-lysine <=> UDPMurNAc(oyl-L-Ala-D-gamma-Glu-L-Lys-D-Ala-D-Ala). ATP + UDP-N-acetylmuramoyl-L-alanyl-gamma-D-glutamyl-L-lysine + D-Alanyl-D-alanine <=> ADP + Orthophosphate + UDPMurNAc(oyl-L-Ala-D-gamma-Glu-L-Lys-D-Ala-D-Ala) (R04573, EC 6.3.2.10). Catalysed by UDP-N-acetylmuramoyl-tripeptide--D-alanyl-D-alanine ligase: BJN34_17560.
UDPMurNAc(oyl-L-Ala-D-gamma-Glu-L-Lys-D-Ala-D-Ala) <=> MurAc(oyl-L-Ala-D-gamma-Glu-L-Lys-D-Ala-D-Ala)-diphospho-undecaprenol. UDPMurNAc(oyl-L-Ala-D-gamma-Glu-L-Lys-D-Ala-D-Ala) + di-trans,poly-cis-Undecaprenyl phosphate <=> UMP + MurAc(oyl-L-Ala-D-gamma-Glu-L-Lys-D-Ala-D-Ala)-diphospho-undecaprenol (R05629, EC 2.7.8.13). Catalysed by phospho-N-acetylmuramoyl-pentapeptide-transferase: BJN34_17555.
MurAc(oyl-L-Ala-D-gamma-Glu-L-Lys-D-Ala-D-Ala)-diphospho-undecaprenol <=> Undecaprenyl-diphospho-N-acetylmuramoyl-(N-acetylglucosamine)-L-alanyl-gamma-D-glutamyl-L-lysyl-D-alanyl-D-alanine. MurAc(oyl-L-Ala-D-gamma-Glu-L-Lys-D-Ala-D-Ala)-diphospho-undecaprenol + UDP-N-acetyl-alpha-D-glucosamine <=> Undecaprenyl-diphospho-N-acetylmuramoyl-(N-acetylglucosamine)-L-alanyl-gamma-D-glutamyl-L-lysyl-D-alanyl-D-alanine + UDP (R05662, EC 2.4.1.227). Catalysed by UDP-N-acetylglucosamine--N-acetylmuramyl-(pentapeptide) pyrophosphoryl-undecaprenol N-acetylglucosamine transferase: BJN34_17540.
XTP <=> Xanthosine 5'-phosphate. XTP + H2O <=> Xanthosine 5'-phosphate + Diphosphate (R02720, EC 3.6.1.66). Catalysed by XTP/dITP diphosphohydrolase: BJN34_05060.
5-Hydroxyindoleacetaldehyde <=> Serotonin. Serotonin + H2O + Oxygen <=> 5-Hydroxyindoleacetaldehyde + Ammonia + Hydrogen peroxide (R02908, EC 1.4.3.4). Catalysed by monoamine oxidase: BJN34_13275, BJN34_13320.
Pantetheine <=> Pantetheine 4'-phosphate. ATP + Pantetheine <=> ADP + Pantetheine 4'-phosphate (R02971, EC 2.7.1.33). Catalysed by type III pantothenate kinase: BJN34_00595.
3-Mercaptolactate <=> Mercaptopyruvate. 3-Mercaptolactate + NAD+ <=> Mercaptopyruvate + NADH + H+ (R03104, EC 1.1.1.27). Catalysed by L-lactate dehydrogenase: BJN34_03710.
UDP-N-acetylmuramoyl-L-alanine <=> UDP-N-acetylmuramate. ATP + UDP-N-acetylmuramate + L-Alanine <=> ADP + Orthophosphate + UDP-N-acetylmuramoyl-L-alanine (R03193, EC 6.3.2.8). Catalysed by UDP-N-acetylmuramate--alanine ligase: BJN34_17535.
